One subsystem of KBase model GCF_000260985.4, a genome-scale metabolic model of Methylophaga nitratireducenticrescens: 11 reactions and 12 genes.
The model file names no subsystems; reactions are grouped by the subsystem or pathway that their identifiers have in BiGG, VMH, KEGG or MetaCyc, so a group may be only a fragment of its pathway.

reaction | equation | compartment | EC | gene rule | PMID
beta-D-Glucose-6-phosphate:NADP+ 1-oxoreductase | NADP + beta-D-Glucose 6-phosphate <=> NADPH + H+ + 6-phospho-D-glucono-1-5-lactone | cytosol | 1.1.1.49 | Q7A_RS12990 | -
6-Phospho-D-glucono-1,5-lactone lactonohydrolase | H2O + 6-phospho-D-glucono-1-5-lactone => H+ + 6-Phospho-D-gluconate | cytosol | 3.1.1.31 | Q7A_RS13150 | -
6-Phospho-D-gluconate hydro-lyase(2-dehydro-3-deoxy-6-phospho-D-gluconate-forming) | 6-Phospho-D-gluconate => H2O + 2-Keto-3-deoxy-6-phosphogluconate | cytosol | 4.2.1.12 | Q7A_RS10670 | -
2-dehydro-3-deoxy-D-gluconate-6-phosphate D-glyceraldehyde-3-phosphate-lyase | 2-Keto-3-deoxy-6-phosphogluconate <=> Pyruvate + Glyceraldehyde3-phosphate | cytosol | 4.1.2.-, 4.1.2.14 | Q7A_RS10665 | -
sedoheptulose-7-phosphate:D-glyceraldehyde-3-phosphate glyceronetransferase | Glyceraldehyde3-phosphate + Sedoheptulose7-phosphate <=> D-fructose-6-phosphate + D-Erythrose4-phosphate | cytosol | 2.2.1.2 | Q7A_RS14875 | -
Sedoheptulose-7-phosphate:D-glyceraldehyde-3-phosphate glycolaldehyde transferase | Glyceraldehyde3-phosphate + Sedoheptulose7-phosphate <=> ribose-5-phosphate + D-Xylulose5-phosphate | cytosol | 2.2.1.1 | Q7A_RS02635 | -
D-ribose-5-phosphate aldose-ketose-isomerase | ribose-5-phosphate <=> D-Ribulose5-phosphate | cytosol | 5.3.1.6 | Q7A_RS13165 and Q7A_RS11650 | -
D-Ribulose-5-phosphate 3-epimerase | D-Ribulose5-phosphate <=> D-Xylulose5-phosphate | cytosol | 5.1.3.1 | Q7A_RS08160 | -
D-Xylulose 5-phosphate D-glyceraldehyde-3-phosphate-lyase (adding phosphate; acetyl-phosphate-forming) | Phosphate + D-Xylulose5-phosphate => H2O + Glyceraldehyde3-phosphate + Acetylphosphate | cytosol | 4.1.2.22, 4.1.2.9 | Q7A_RS05185 | -
ATP:D-ribose-5-phosphate diphosphotransferase | ATP + ribose-5-phosphate <=> AMP + H+ + PRPP | cytosol | 2.7.6.1 | Q7A_RS02365 | -
6-Phospho-D-gluconate:NADP+ 2-oxidoreductase (decarboxylating) | NADP + 6-Phospho-D-gluconate => NADPH + CO2 + D-Ribulose5-phosphate | cytosol | 1.1.1.351, 1.1.1.44 | Q7A_RS03675 | -

Genes: Q7A_RS10665, Q7A_RS13165, Q7A_RS11650, Q7A_RS10670, Q7A_RS08160, Q7A_RS13150, Q7A_RS14875, Q7A_RS02365, Q7A_RS03675, Q7A_RS05185, Q7A_RS02635, Q7A_RS12990

Subsystem: Pentose phosphate pathway